A KEGG organism pathway
Organism: Yersinia enterocolitica (type O:5) YE53/03 (Prokaryotes > Bacteria > Enterobacteria > Yersinia)
Projected from a reference pathway through KEGG orthologs, so not all of it need apply to this organism.

## Reactions
L-Tyrosine <=> 3-(4-Hydroxyphenyl)pyruvate. L-Tyrosine + 2-Oxoglutarate <=> 3-(4-Hydroxyphenyl)pyruvate + L-Glutamate (R00734, EC 2.6.1.1, 2.6.1.57, 2.6.1.9). Catalysed by aspartate aminotransferase: aspC (YE5303_13991); histidinol-phosphate aminotransferase: hisC (YE5303_31991); aromatic-amino-acid transaminase: tyrB (YE5303_00891).
Prephenate => 3-(4-Hydroxyphenyl)pyruvate. Prephenate + NAD+ <=> 3-(4-Hydroxyphenyl)pyruvate + CO2 + NADH + H+ (R01728, EC 1.3.1.12). Catalysed by chorismate mutase / prephenate dehydrogenase: tyrA (YE5303_24591).

The pathway described above: Novobiocin biosynthesis - Yersinia enterocolitica (type O:5) YE53/03
KEGG pathway yee00401
Class: Metabolism > Biosynthesis of other secondary metabolites
